Phenylalanine metabolism in Escherichia coli KTE139
Subsystem of AGORA2 Escherichia coli KTE139, a genome-scale metabolic model of Escherichia coli KTE139, version 2.01. It holds 29 reactions and 31 genes.

reaction | equation | compartment | EC | gene rule | PMID
3HCINNMH: 3-hydroxycinnamate hydroxylase | 3-hydroxycinnamic acid + proton + Nicotinamide adenine dinucleotide - reduced + O2 → 2,3-dihydroxicinnamic acid + Water + Nicotinamide adenine dinucleotide | cytosol | 1.14.13.- | WK3_RS20480 | -
DHCINDO: 2,3-dihydroxycinnamate 1,2-dioxygenase | 2,3-dihydroxicinnamic acid + O2 → proton + 2-hydroxy-6-ketononatrienedioate | cytosol | 1.13.11.16 | WK3_RS20475 | -
HKNTDH: 2-hydroxy-6-ketononotrienedioate hydrolase | Water + 2-hydroxy-6-ketononatrienedioate → Fumarate + proton + 2-Oxopent-4-enoate | cytosol | 3.7.1.14 | WK3_RS20470 | -
OP4ENH: 2-oxopent-4-enoate hydratase | Water + 2-Oxopent-4-enoate → 4-Hydroxy-2-oxopentanoate | cytosol | 4.2.1.80 | WK3_RS20465 or WP_000160712.1 | -
HOPNTAL: 4-hydroxy-2-oxopentanoate aldolase | 4-Hydroxy-2-oxopentanoate → Acetaldehyde + Pyruvate | cytosol | 4.1.3.39 | (WP_001013509.1 or WK3_RS20455) or (WK3_RS20455 or WP_001013509.1) | -
3HPPPNH: 3-(3-hydroxy-phenyl)propionate hydroxylase | 3-(3-hydroxy-phenyl)propionate + proton + Nicotinamide adenine dinucleotide - reduced + O2 → 3-(2,3-Dihydroxyphenyl)propanoate + Water + Nicotinamide adenine dinucleotide | cytosol | 1.14.13.- | WK3_RS20480 | -
HPPPNDO: 2,3-dihydroxypheylpropionate 1,2-dioxygenase | 3-(2,3-Dihydroxyphenyl)propanoate + O2 → proton + 2-Hydroxy-6-oxonona-2,4-diene-1,9-dioate | cytosol | 1.13.11.16 | WK3_RS20475 | -
HKNDDH: 2-hydroxy-6-ketonona-2,4-dienedioic acid hydrolase | Water + 2-Hydroxy-6-oxonona-2,4-diene-1,9-dioate → proton + 2-Oxopent-4-enoate + Succinate | cytosol | 3.7.1.- | WK3_RS20470 | -
DDPA: 3-deoxy-D-arabino-heptulosonate 7-phosphate synthetase | D-Erythrose 4-phosphate + Water + Phosphoenolpyruvate → 2-Dehydro-3-deoxy-D-arabino-heptonate 7-phosphate + hydrogenphosphate | cytosol | 4.1.2.15 | unknown gene and (WK3_RS18350 or WK3_RS14145 or WK3_RS09815) and unknown gene | -
DHQS: 3-dehydroquinate synthase | 2-Dehydro-3-deoxy-D-arabino-heptonate 7-phosphate → 3-Dehydroquinate + hydrogenphosphate | cytosol | 4.2.3.4 | WP_000439853.1 or WK3_RS05970 | -
DHQTi: 3-dehydroquinate dehydratase, irreversible | 3-Dehydroquinate → 3-Dehydroshikimate + Water | cytosol | 4.2.1.10 | WK3_RS14200 | -
SHK3Dr: shikimate dehydrogenase | 3-Dehydroshikimate + proton + Nicotinamide adenine dinucleotide phosphate - reduced ⇌ Nicotinamide adenine dinucleotide phosphate + Shikimate | cytosol | 1.1.1.25 | WK3_RS06490 or WK3_RS14205 or WP_000451255.1 or WP_000383469.1 | -
SHK3OR: shikimate:NAD+ 3-oxidoreductase | Nicotinamide adenine dinucleotide + Shikimate ⇌ 3-Dehydroshikimate + proton + Nicotinamide adenine dinucleotide - reduced | cytosol | - | WP_000383469.1 | -
SHKK: shikimate kinase | ATP + Shikimate → ADP + proton + Shikimate 5-phosphate | cytosol | 2.7.1.71 | 1169389.3.3484_1.peg | -
PSCVT: 3-phosphoshikimate 1-carboxyvinyltransferase | Phosphoenolpyruvate + Shikimate 5-phosphate ⇌ 5-O-(1-Carboxyvinyl)-3-phosphoshikimate + hydrogenphosphate | cytosol | 2.5.1.19 | 1169389.3.1019_6.peg | -
CHORS: chorismate synthase | 5-O-(1-Carboxyvinyl)-3-phosphoshikimate → chorismate + hydrogenphosphate | cytosol | 4.2.3.5 | 1169389.3.2457_9.peg | -
CHORM: chorismate mutase | chorismate → Prephenate | cytosol | 5.4.99.5 | 1169389.3.2674_10_13.peg or 1169389.3.2675_10_23.peg or 1169389.3.542_10.peg | -
LAGAT: L-arogenate aminotransferase | L-Arogenate + 2-Oxoglutarate ⇌ L-glutamate + Prephenate | cytosol | - | WK3_RS07440 or WP_032143431.1 | -
PHETA1: Phenylalanine Transaminase | 2-Oxoglutarate + L-phenylalanine ⇌ L-glutamate + keto-phenylpyruvate | cytosol | 2.6.1.1, 2.6.1.42, 2.6.1.5, 2.6.1.57, 2.6.1.58, 2.6.1.9 | 1169389.3.1039_16_21.peg or 1169389.3.1039_16_21.peg or 1169389.3.2149_20.peg or 1169389.3.4224_16.peg | -
PPOR: Phenylpyruvate:Oxygen Oxidoreductase (Hydroxylating, Decarboxylating) | O2 + keto-phenylpyruvate → 2-Hydroxyphenylacetate + Carbon dioxide | cytosol | 1.13.11.27 | WK3_RS01500 or WK3_RS01500 | -
LARGNAT: L-arogenate:2-oxoglutarate aminotransferase | L-Arogenate + Oxaloacetate ⇌ L-aspartate + Prephenate | cytosol | 2.6.1.57 | 1169389.3.1039_16_21.peg or 1169389.3.1039_16_21.peg or 1169389.3.2149_20.peg or 1169389.3.4224_16.peg | -
PPNDH: prephenate dehydratase | proton + Prephenate → Carbon dioxide + Water + keto-phenylpyruvate | cytosol | 4.2.1.51 | 1169389.3.2674_10_13.peg | -
QUI3OR: L-quinate:NADP+ 3-oxidoreductase | Nicotinamide adenine dinucleotide phosphate + Quinate ⇌ 3-Dehydroquinate + proton + Nicotinamide adenine dinucleotide phosphate - reduced | cytosol | - | WP_000383469.1 | -
QUI5OR: Quinate:NAD+ 5-oxidoreductase | Nicotinamide adenine dinucleotide + Quinate ⇌ 3-Dehydroquinate + proton + Nicotinamide adenine dinucleotide - reduced | cytosol | - | WP_000383469.1 | -
MELTOX: Melilotate 3-monooxygenase | proton + Melilotate + Nicotinamide adenine dinucleotide - reduced + O2 → 3-(2,3-Dihydroxyphenyl)propanoate + Water + Nicotinamide adenine dinucleotide | cytosol | 1.14.13.4 | WK3_RS20480 | -
PACCOAL: Phenylacetate Coenzyme A Ligase | ATP + Coenzyme A + phenylacetate → AMP + phenylacetyl-CoA(4-) + Diphosphate | cytosol | 6.2.1.30 | - | -
PHACOAO: predicted multicomponent oxygenase/reductase subunit for phenylacetic acid degradation | Water + O2 + phenylacetyl-CoA(4-) → cis-dihydrodiol derivative of phenylacetyl-CoA | cytosol | 1.14.13.149 | - | -
KACOAT2: Beta-ketoadipyl-CoA thiolase | Coenzyme A + cis-dihydrodiol derivative of phenylacetyl-CoA + Water → Acetyl-CoA + 3-hydroxyadipyl-CoA | cytosol | 2.3.1.16 | - | -
PHYCBOXL: L-Phenylalanine Carboxy-Lyase | proton + L-phenylalanine → Carbon dioxide + 2-phenylethanamine | cytosol | 4.1.1.28, 4.1.1.53 | WP_001005578.1 or WK3_RS02925 | -